Phosphatidylethanolamine Biosynthesis PE(14:0/20:5(5Z,8Z,11Z,14Z,17Z)) (SMP0015075, PW015947)

Organism: Homo sapiens
Category: Metabolite Pathway / Metabolic

Description
Phosphatidylethanolamines (PE) are a class of phospholipids that incorporate a phosphoric acid headgroup into a diacylglycerol backbone. They are the second most abundant phospholipid in eukaryotic cell membranes, and contrary to phosphatidylcholine, it is concentrated with phosphatidylserine in the cell membrane's inner leaflet. In Homo sapiens, there exist two phosphatidylethanolamine biosynthesis pathways. In the visualization, all enzymes that are dark green in colour are membrane-localized. The first pathway synthesizes phosphatidylethanolamine from ethanolamine via the Kennedy pathway. First, the cytosol-localized enzyme choline/ethanolamine kinase catalyzes the conversion of choline into phosphocholine. Second, choline-phosphate cytidylyltransferase, localized to the endoplasmic reticulum membrane, catalyzes the conversion of phosphocholine to CDP-choline. Last, choline/ethanolaminephosphotransferase catalyzes phosphatidylcholine biosynthesis from CDP-choline. It requires either magnesium or manganese ions as cofactors. Phosphatidylethanolamine is also synthesized from phosphatidylserine at the mitochondrial inner membrane by phosphatidylserine decarboxylase. Phosphatidylserine, itself, is synthesized using a base-exchange reaction with phosphatidylcholine. This reaction is catalyzed by phosphatidylserine synthase which is located in the endoplasmic reticulum membrane.

Proteins
Phosphatidylserine synthase 1 (PTDSS1, P48651); Phosphatidylserine decarboxylase proenzyme (PISD, Q9UG56); Ethanolamine-phosphate cytidylyltransferase (PCYT2, Q99447); Choline/ethanolaminephosphotransferase 1 (CEPT1, Q9Y6K0); Choline kinase alpha (CHKA, P35790)

Metabolites
Adenosine diphosphate; Adenosine triphosphate; CDP-Ethanolamine; Carbon dioxide; Choline; Cytidine monophosphate; Cytidine triphosphate; DG(14:0/20:5(5Z,8Z,11Z,14Z,17Z)/0:0); Ethanolamine; Hydrogen Ion; L-Serine; O-Phosphoethanolamine; PC(14:0/20:5(5Z,8Z,11Z,14Z,17Z)); PE(14:0/20:5(5Z,8Z,11Z,14Z,17Z)); PS(14:0/20:5(5Z,8Z,11Z,14Z,17Z)); Pyrophosphate

Steps
1. Ethanolamine + Adenosine triphosphate => Adenosine diphosphate + Hydrogen Ion + O-Phosphoethanolamine; enzyme: Choline kinase alpha (CHKA); EC 2.7.1.82
2. Cytidine triphosphate + O-Phosphoethanolamine => CDP-Ethanolamine + Pyrophosphate; enzyme: Ethanolamine-phosphate cytidylyltransferase (PCYT2); EC 2.7.7.14
3. CDP-Ethanolamine + DG(14:0/20:5(5Z,8Z,11Z,14Z,17Z)/0:0) => Cytidine monophosphate + PE(14:0/20:5(5Z,8Z,11Z,14Z,17Z)); enzyme: Choline/ethanolaminephosphotransferase 1 (CEPT1)
4. L-Serine + PC(14:0/20:5(5Z,8Z,11Z,14Z,17Z)) => Choline + PS(14:0/20:5(5Z,8Z,11Z,14Z,17Z)); enzyme: Phosphatidylserine synthase 1 (PTDSS1); EC 2.7.8.-
5. PS(14:0/20:5(5Z,8Z,11Z,14Z,17Z)) => Carbon dioxide + PE(14:0/20:5(5Z,8Z,11Z,14Z,17Z)); enzyme: Phosphatidylserine decarboxylase proenzyme (PISD)

Linked pathways
Phosphatidylcholine Biosynthesis via PC(14:0/20:5(5Z,8Z,11Z,14Z,17Z))

References
PMID 22791820, PMID 10893425, PMID 19915674, PMID 1618328, PMID 16554811, PMID 15489334, PMID 9083101, PMID 14702039